One subsystem of EMBL GEMs Clostridium hylemonae DSM 15053, a genome-scale metabolic model of Clostridium hylemonae DSM 15053: 6 reactions and 10 genes.
The model file names no subsystems; reactions are grouped by the subsystem or pathway that their identifiers have in BiGG, VMH, KEGG or MetaCyc, so a group may be only a fragment of its pathway.

reaction | equation | compartment | EC | gene rule | PMID
Quinon:iron(III) oxidoreductase | 2 Fe3+ [extracellular space] + Ubiquinol [cytosol] => 2 Fe2+ [extracellular space] + 2 H+ [extracellular space] + Ubiquinone [cytosol] | several | - | - | -
NADH dehydrogenase | 3 H+ [cytosol] + Nicotinamide adenine dinucleotide - reduced [cytosol] + Ubiquinone [cytosol] => Nicotinamide adenine dinucleotide [cytosol] + 2 H+ [extracellular space] + Ubiquinol [cytosol] | several | - | WP_006442446.1 or WP_006442449.1 or WP_006444067.1 | -
Succinate dehydrogenase cytochrome b | Flavin adenine dinucleotide reduced + Ubiquinone => Flavin adenine dinucleotide oxidized + Ubiquinol | cytosol | - | WP_050765519.1 | -
Ferredoxin NADH linked hydrogenase | 3 H+ + Nicotinamide adenine dinucleotide - reduced + Ferredoxin (reduced form 4:2) => 2 H2 + Nicotinamide adenine dinucleotide + Ferredoxin (oxidized form 4:2) | cytosol | - | (WP_006442446.1 and WP_006442449.1 and WP_040435422.1) or (WP_006444065.1 and WP_006444066.1 and WP_006444067.1) | -
Ferredoxin NADPH linked hydrogenase | 2 H2 + Nicotinamide adenine dinucleotide phosphate + Ferredoxin (oxidized form 4:2) <=> 3 H+ + Nicotinamide adenine dinucleotide phosphate - reduced + Ferredoxin (reduced form 4:2) | cytosol | - | WP_006442446.1 and WP_006442449.1 and WP_040435422.1 | -
NAD:FAD oxidoreductase | Flavin adenine dinucleotide reduced + 2 Nicotinamide adenine dinucleotide + Ferredoxin (reduced form 4:2) <=> Flavin adenine dinucleotide oxidized + 2 Nicotinamide adenine dinucleotide - reduced + Ferredoxin (oxidized form 4:2) | cytosol | - | (WP_006444033.1 and WP_006444034.1) or (WP_006444033.1 and WP_006444272.1) | -

Genes: WP_006442446.1, WP_006442449.1, WP_040435422.1, WP_006444065.1, WP_006444066.1, WP_006444067.1, WP_006444033.1, WP_006444034.1, WP_006444272.1, WP_050765519.1

Subsystem: Energy Metabolism